ecoli_k12-draft (kshitijtandon/fisabio-gapseq-workshop): formate assimilation into 5,10-methylenetetrahydrofolate
Organism: an organism or community that the file does not name
3 reactions and 1 gene.

1. Formate:tetrahydrofolate ligase (ADP-forming), EC 6.3.4.3
   ATP + Formate + Tetrahydrofolate => Phosphate + ADP + 10-Formyltetrahydrofolate  (cytosol)

2. 5,10-Methenyltetrahydrofolate 5-hydrolase(decyclizing), EC 3.5.4.9
   H2O + 5-10-Methenyltetrahydrofolate <=> H+ + 10-Formyltetrahydrofolate  (cytosol)
   Genes: NP_415062.1

3. 5,10-methylenetetrahydrofolate:NADP+ oxidoreductase, EC 1.5.1.5
   NADP + 5-10-Methylenetetrahydrofolate <=> NADPH + 5-10-Methenyltetrahydrofolate  (cytosol)
   Genes: NP_415062.1